Purine catabolism in Acinetobacter junii SH205
Subsystem of AGORA2 Acinetobacter junii SH205, a genome-scale metabolic model of Acinetobacter junii SH205, version 2.01. It holds 7 reactions and 10 genes.

1. 5aizc decarboxylase (5AIZCDC), EC 4.1.1.21
   5-amino-1-(5-phospho-D-ribosyl)imidazole-4-carboxylate + H+ → 5-amino-1-(5-phospho-D-ribosyl)imidazole + CO2  (cytosol)
   Genes: 575587.3.peg.3037 and 575587.3.peg.3038

2. Adenosine Deaminase (ADA), EC 3.5.4.4
   Adenosine + H2O + H+ → Inosine + Ammonium  (cytosol)
   Genes: 575587.3.peg.418

3. Allantoate amidinohydrolase (ALLTAH), EC 3.5.3.4
   allantoate + H2O ⇌ (-)-Ureidoglycolate + Urea  (cytosol)
   Genes: 575587.3.peg.1128 or 575587.3.peg.2756

4. Guanine Deaminase (GUAD), EC 3.5.4.3
   Guanine + H2O + H+ → Ammonium + Xanthine  (cytosol)
   Genes: 575587.3.peg.3053

5. xanthine phosphoribosyltransferase (XPPT), EC 2.4.2.22, 2.4.2.8
   5-Phospho-alpha-D-ribose 1-diphosphate + Xanthine → Diphosphate + Xanthosine 5-phosphate  (cytosol)
   Genes: 575587.3.2520.peg

6. 5-Nucleotidase (IMP) (NTD11), EC 3.1.3.5, 3.1.3.99
   H2O + IMP → Inosine + phosphate  (cytosol)
   Genes: 575587.3.peg.637

7. urate[c]:oxygen oxidoreductase (URAOX), EC 1.7.3.3
   H2O + O2 + Urate → 5-Hydroxyisourate + Hydrogen peroxide  (cytosol)
   Genes: 575587.3.peg.1133 or 575587.3.peg.2751